D-Amino acid metabolism - Escherichia coli W
KEGG pathway ell00470
Organism: Escherichia coli W (Prokaryotes > Bacteria > Enterobacteria > Escherichia)
Derived from the reference map by orthology, which does not show that the pathway is active here.
Class: Metabolism > Metabolism of other amino acids

Reactions
L-Arginine <=> D-Arginine (R00567, EC 5.1.1.10). Catalysed by amino-acid racemase: ygeA (WFL_15055).
L-Alanine <=> D-Alanine (R00401, EC 5.1.1.1). Catalysed by alanine racemase: dadX (WFL_06245), alr (WFL_21485).
D-Alanine => D-Alanyl-D-alanine. ATP + 2 D-Alanine <=> ADP + Orthophosphate + D-Alanyl-D-alanine (R01150, EC 6.3.2.4). Catalysed by D-alanine-D-alanine ligase: ddlB (WFL_00445), ddlA (WFL_02225).
L-Glutamine <=> D-Glutamine (R00579, EC 5.1.1.10). Catalysed by amino-acid racemase: ygeA.
D-Glutamine => D-Glutamate. D-Glutamine + H2O <=> D-Glutamate + Ammonia (R01579, EC 3.5.1.2). Catalysed by glutaminase: ybaS (WFL_02765), yneH (WFL_08095).
D-Glutamate => UDP-N-acetylmuramoyl-L-alanyl-D-glutamate. ATP + UDP-N-acetylmuramoyl-L-alanine + D-Glutamate <=> ADP + Orthophosphate + UDP-N-acetylmuramoyl-L-alanyl-D-glutamate (R02783, EC 6.3.2.9). Catalysed by UDP-N-acetylmuramoylalanine--D-glutamate ligase: murD (WFL_00425).
N-Acetyl-D-glutamate <=> N-Acetyl-L-glutamate (R13097, EC 5.1.1.25). Catalysed by L-Ala-D/L-Glu epimerase / N-acetyl-D-glutamate racemase: ycjG (WFL_06930).
L-Glutamate <=> D-Glutamate (R00260, EC 5.1.1.3). Catalysed by glutamate racemase: murI (WFL_21090).
L-Serine <=> D-Serine (R00589, EC 5.1.1.10). Catalysed by amino-acid racemase: ygeA.
D-Serine <=> Pyruvate. D-Serine <=> Pyruvate + Ammonia (R00221, EC 4.3.1.18). Catalysed by D-serine dehydratase: dsdA (WFL_12750).
L-Ornithine <=> D-Ornithine (R00672, EC 5.1.1.10). Catalysed by amino-acid racemase: ygeA.
D-Phenylalanine => Phenylpyruvate. D-Phenylalanine + H2O + Quinone <=> Phenylpyruvate + Ammonia + Hydroquinone (R01374, EC 1.4.5.1). Catalysed by D-amino-acid dehydrogenase: dadA (WFL_06240).
L-Cysteine <=> D-Cysteine (R00903, EC 5.1.1.10). Catalysed by amino-acid racemase: ygeA.
D-Cysteine => Pyruvate. D-Cysteine + H2O <=> Hydrogen sulfide + Ammonia + Pyruvate (R01874, EC 4.4.1.15). Catalysed by D-cysteine desulfhydrase: dcyD (WFL_10255).
LL-2,6-Diaminoheptanedioate <=> meso-2,6-Diaminoheptanedioate (R02735, EC 5.1.1.7). Catalysed by diaminopimelate epimerase: dapF (WFL_20045).
meso-2,6-Diaminoheptanedioate => L-Lysine. meso-2,6-Diaminoheptanedioate <=> L-Lysine + CO2 (R00451, EC 4.1.1.20). Catalysed by diaminopimelate decarboxylase: lysA (WFL_15045).
L-Lysine <=> D-Lysine (R00460, EC 5.1.1.10). Catalysed by amino-acid racemase: ygeA.
